One subsystem of NT5006 (franciscozorrilla/melanie_screen_GEMs), a genome-scale metabolic model of an organism or community that the file does not name: 5 reactions and 7 genes.
The model file names no subsystems; reactions are grouped by the subsystem or pathway that their identifiers have in BiGG, VMH, KEGG or MetaCyc, so a group may be only a fragment of its pathway.

1. Lacaldehyde reductase (R-propane-1,2-diol forming), EC 1.1.1.77
   H+ + D-Lactaldehyde + NADH <=> (R)-Propane-1,2-diol + NAD+  (cytosol)
   Genes: NZ_CP068170_1_1574

2. Methylglyoxal synthase, EC 4.2.3.3
   Dihydroxyacetone phosphate => Methylglyoxal + Phosphate  (cytosol)
   Genes: NZ_CP068170_1_1662 or NZ_CP068170_1_1866 (can also be spontaneous)

3. Aldose reductase (methylglyoxal), EC 1.1.1.-
   H+ + Methylglyoxal + NADPH => Acetol + NADP+  (cytosol)
   Genes: NZ_CP068170_1_1799

4. Lactoylglutathione lyase, EC 4.4.1.5
   Reduced glutathione + Methylglyoxal => (R)-S-Lactoylglutathione  (cytosol)
   Genes: NZ_CP068170_1_556

5. Hydroxyacylglutathione hydrolase, EC 3.1.2.6
   H2O + (R)-S-Lactoylglutathione => Reduced glutathione + H+ + D-Lactate  (cytosol)
   Genes: NZ_CP068170_1_1081 or NZ_CP068170_1_1760

Genes: NZ_CP068170_1_1799, NZ_CP068170_1_1081, NZ_CP068170_1_1760, NZ_CP068170_1_1574, NZ_CP068170_1_556, NZ_CP068170_1_1662, NZ_CP068170_1_1866

Subsystem: Methylglyoxal Metabolism